AGORA2 Salmonella enterica subsp enterica serovar Enteritidis str CVM N202: Cell wall biosynthesis
Organism: Salmonella enterica subsp enterica serovar Enteritidis str CVM N202
35 reactions and 23 genes.

1. Ethanolamine ammonia-lyase (ETHAAL), EC 4.3.1.7
   Ethanolamine → Acetaldehyde + Ammonium  (cytosol)
   Genes: SEEEN202_RS24830 or SEEEN202_RS24825
   Rhea 15316; KEGG R00749; MetaNetX MNXR97968

2. glucosamine-1-phosphate N-acetyltransferase (G1PACT), EC 2.3.1.157
   Acetyl-CoA + D-Glucosamine 1-phosphate → N-Acetyl-D-glucosamine 1-phosphate + CoA + H+  (cytosol)
   Genes: 925127.3.41_5_4.peg
   MetaNetX MNXR2417

3. glutamine synthetase (uaaAgld) (GLNSP1), EC 6.3.1.2
   ATP + Ammonium + Undecaprenyl-diphospho-N-acetylmuramoyl-(N-acetylglucosamine)-L-alanyl-D-glutamyl-L-lysyl-D-alanyl-D-alanine → ADP + H+ + phosphate + Undecaprenyl-diphospho-N-acetylmuramoyl-(N-acetylglucosamine)-L-alanyl-D-glutaminyl-L-lysyl-D-alanyl-D-alanine  (cytosol)
   Genes: SEEEN202_RS42340
   MetaNetX MNXR83019

4. Hexadecanoyl(palmitoyl)-glycerol-3-phosphate O-acyltransferase (HDG3PACT)
   Glycerol 3-phosphate + fa6coa,Iso-C16:0 CoA Isohexadecanoyl-CoA ⇌ 1-hexadecanoyl-sn-glycerol 3-phosphate + CoA  (cytosol)
   Genes: SEEEN202_RS32555 or (SEEEN202_RS27885 and SEEEN202_RS35805)
   MetaNetX MNXR80496

5. phosphoglucosamine mutase (PGAMT), EC 5.4.2.10
   D-Glucosamine 1-phosphate ⇌ D-Glucosamine 6-phosphate  (cytosol)
   Genes: 925127.3.2446_3.peg
   MetaNetX MNXR4183

6. Stearoyl-glycerol-3-phosphate O-acyltransferase (SGAT)
   Glycerol 3-phosphate + Stearoyl-CoA (n-C18:0CoA) → 1-octadecanoyl-sn-glycerol 3-phosphate + CoA  (cytosol)
   Genes: SEEEN202_RS32555 or (SEEEN202_RS27885 and SEEEN202_RS35805)
   MetaNetX MNXR92341

7. Tetradecanoyl-CoA(myristoyl)-glycerol-3-phosphate O-acyltransferase (TDG3PACT)
   Glycerol 3-phosphate + Tetradecanoyl-CoA (n-C14:0CoA) ⇌ 1-tetradecanoyl-sn-glycerol 3-phosphate + CoA  (cytosol)
   Genes: SEEEN202_RS32555 or (SEEEN202_RS27885 and SEEEN202_RS35805)
   MetaNetX MNXR28660

8. dTDP-4-amino-4,6-dideoxy-D-glucose transaminase (TDPAGTA), EC 2.6.1.59
   dTDP-4-dehydro-6-deoxy-alpha-D-glucose(2-) + L-glutamate → 2-Oxoglutarate + dTDP-4-amino-4,6-dideoxy-D-galactose  (cytosol)
   Genes: SEEEN202_RS25385
   MetaNetX MNXR76035

9. dTDP-4-amino-4,6-dideoxy-D-glucose acetyltransferase (TDPADGAT), EC 2.3.1.210
   Acetyl-CoA + dTDP-4-amino-4,6-dideoxy-D-galactose → CoA + dTDP-4-acetamido-4,6-dideoxy-D-galactose + H+  (cytosol)
   Genes: SEEEN202_RS25390
   MetaNetX MNXR94268

10. DTDP-4-Dehydrorhamnose 3, 5-Epimerase (TDPDRE), EC 5.1.3.13
   dTDP-4-dehydro-6-deoxy-alpha-D-glucose(2-) → dTDP-4-dehydro-6-deoxy-L-mannose(2-)  (cytosol)
   Genes: SEEEN202_RS38800
   MetaNetX MNXR74752

11. myristoyl-lipoteichoic acid synthesis (n=24), linked, N-acetylglucosamine substituted (TECA5S140), EC 2.7.8.-
   Myristoyllipoteichoic acid (n=24), linked, unsubstituted + 24 UDP-N-acetyl-alpha-D-glucosamine(2-) ⇌ 24 H+ + Myristoyllipoteichoic acid (n=24), linked, N-acetyl-D-glucosamine + 24 UDP  (cytosol)
   Genes: SEEEN202_RS25420
   MetaNetX MNXR67455

12. palmitoyl-lipoteichoic acid synthesis (n=24), linked, N-acetylglucosamine substituted (TECA5S160), EC 2.7.8.-
   Palmitoyllipoteichoic acid (n=24), linked, unsubstituted + 24 UDP-N-acetyl-alpha-D-glucosamine(2-) ⇌ 24 H+ + Palmitoyllipoteichoic acid (n=24), linked, N-acetyl-D-glucosamine + 24 UDP  (cytosol)
   Genes: SEEEN202_RS25420
   MetaNetX MNXR67454

13. stearoyl-lipoteichoic acid synthesis (n=24), linked, N-acetylglucosamine substituted (TECA5S180), EC 2.7.8.-
   Stearoyllipoteichoic acid (n=24), linked, unsubstituted + 24 UDP-N-acetyl-alpha-D-glucosamine(2-) ⇌ 24 H+ + Stearoyllipoteichoic acid (n=24), linked, N-acetyl-D-glucosamine + 24 UDP  (cytosol)
   Genes: SEEEN202_RS25420
   MetaNetX MNXR67456

14. anteisopentadecanoyl-lipoteichoic acid synthesis (n=24), linked, N-acetylglucosamine substituted (TECA5SAI15), EC 2.7.8.-
   Anteisopentadecanoyllipoteichoic acid (n=24), linked, unsubstituted + 24 UDP-N-acetyl-alpha-D-glucosamine(2-) ⇌ Anteisopentadecanoyllipoteichoic acid (n=24), linked, N-acetyl-D-glucosamine + 24 H+ + 24 UDP  (cytosol)
   Genes: SEEEN202_RS25420
   MetaNetX MNXR67461

15. anteisoheptadecanoyl-lipoteichoic acid synthesis (n=24), linked, N-acetylglucosamine substituted (TECA5SAI17), EC 2.7.8.-
   Anteisoheptadecanoyllipoteichoic acid (n=24), linked, unsubstituted + 24 UDP-N-acetyl-alpha-D-glucosamine(2-) ⇌ Anteisoheptadecanoyllipoteichoic acid (n=24), linked, N-acetyl-D-glucosamine + 24 H+ + 24 UDP  (cytosol)
   Genes: SEEEN202_RS25420
   MetaNetX MNXR67458

16. isotetradecanoyl-lipoteichoic acid synthesis (n=24), linked, N-acetylglucosamine substituted (TECA5SI14), EC 2.7.8.-
   Isotetradecanoyllipoteichoic acid (n=24), linked, unsubstituted + 24 UDP-N-acetyl-alpha-D-glucosamine(2-) ⇌ 24 H+ + Isotetradecanoyllipoteichoic acid (n=24), linked, N-acetyl-D-glucosamine + 24 UDP  (cytosol)
   Genes: SEEEN202_RS25420
   MetaNetX MNXR67459

17. isopentadecanoyl-lipoteichoic acid synthesis (n=24), linked, N-acetylglucosamine substituted (TECA5SI15), EC 2.7.8.-
   Isopentadecanoyllipoteichoic acid (n=24), linked, unsubstituted + 24 UDP-N-acetyl-alpha-D-glucosamine(2-) ⇌ 24 H+ + Isopentadecanoyllipoteichoic acid (n=24), linked, N-acetyl-D-glucosamine + 24 UDP  (cytosol)
   Genes: SEEEN202_RS25420
   MetaNetX MNXR67460

18. isohexadecanoyl-lipoteichoic acid synthesis (n=24), linked, N-acetylglucosamine substituted (TECA5SI16), EC 2.7.8.-
   Isohexadecanoyllipoteichoic acid (n=24), linked, unsubstituted + 24 UDP-N-acetyl-alpha-D-glucosamine(2-) ⇌ 24 H+ + Isohexadecanoyllipoteichoic acid (n=24), linked, N-acetyl-D-glucosamine + 24 UDP  (cytosol)
   Genes: SEEEN202_RS25420
   MetaNetX MNXR67462

19. isoheptadecanoyl-lipoteichoic acid synthesis (n=24), linked, N-acetylglucosamine substituted (TECA5SI17), EC 2.7.8.-
   Isoheptadecanoyllipoteichoic acid (n=24), linked, unsubstituted + 24 UDP-N-acetyl-alpha-D-glucosamine(2-) ⇌ 24 H+ + Isoheptadecanoyllipoteichoic acid (n=24), linked, N-acetyl-D-glucosamine + 24 UDP  (cytosol)
   Genes: SEEEN202_RS25420
   MetaNetX MNXR67457

20. UDP-N-acetylenolpyruvoylglucosamine reductase (UAPGR), EC 1.1.1.158
   H+ + NADPH + UDP-N-acetyl-3-O-(1-carboxyvinyl)-D-glucosamine → NADP+ + UDP-N-acetylmuramate  (cytosol)
   Genes: SEEEN202_RS33575
   MetaNetX MNXR55988

21. UDP-N-acetylmuramoyl-L-alanine synthetase (UAMAS), EC 6.3.2.8
   L-alanine + ATP + UDP-N-acetylmuramate → ADP + H+ + phosphate + UDP-N-acetylmuramoyl-L-alanine  (cytosol)
   Genes: SEEEN202_RS40205
   MetaNetX MNXR55986

22. UDP-N-acetylmuramoyl-L-alanyl-D-glutamate synthetase (UAMAGS), EC 6.3.2.9
   ATP + D-Glutamate + UDP-N-acetylmuramoyl-L-alanine → ADP + H+ + phosphate + UDP-N-acetylmuramoyl-L-alanyl-D-glutamate  (cytosol)
   Genes: SEEEN202_RS40190
   MetaNetX MNXR5205

23. UDP-N-acetylmuramoyl-L-alanyl-D-glutamyl-meso-2,6-diaminopimelate synthetase (UAAGDS), EC 6.3.2.13
   meso-2,6-Diaminoheptanedioate + ATP + UDP-N-acetylmuramoyl-L-alanyl-D-glutamate → ADP + H+ + phosphate + UDP-N-acetylmuramoyl-L-alanyl-D-gamma-glutamyl-meso-2,6-diaminopimelate  (cytosol)
   Genes: SEEEN202_RS40175
   MetaNetX MNXR5186

24. UDP-N-acetylmuramoyl-L-alanyl-D-glutamyl-meso-2,6-diaminopimeloyl-D-alanyl-D-alanine synthetase (UGMDDS), EC 6.3.2.15
   D-Alanyl-D-alanine + ATP + UDP-N-acetylmuramoyl-L-alanyl-D-gamma-glutamyl-meso-2,6-diaminopimelate → ADP + H+ + phosphate + UDP-N-acetylmuramoyl-L-alanyl-D-glutamyl-meso-2,6-diaminopimeloyl-D-alanyl-D-alanine  (cytosol)
   MetaNetX MNXR5251

25. phospho-N-acetylmuramoyl-pentapeptide-transferase (meso-2,6-diaminopimelate) (PAPPT3), EC 2.7.8.13
   Undecaprenyl phosphate + UDP-N-acetylmuramoyl-L-alanyl-D-glutamyl-meso-2,6-diaminopimeloyl-D-alanyl-D-alanine → Undecaprenyl-diphospho-N-acetylmuramoyl-L-alanyl-D-glutamyl-meso-2,6-diaminopimeloyl-D-alanyl-D-alanine + UMP  (cytosol)
   Genes: SEEEN202_RS40185
   MetaNetX MNXR4101

26. UDP-N-acetylglucosamine-N-acetylmuramyl-(pentapeptide)pyrophosphoryl-undecaprenol N-acetylglucosamine transferase (UAGPT3), EC 2.4.1.227
   UDP-N-acetyl-alpha-D-glucosamine(2-) + Undecaprenyl-diphospho-N-acetylmuramoyl-L-alanyl-D-glutamyl-meso-2,6-diaminopimeloyl-D-alanyl-D-alanine → H+ + Undecaprenyl-diphospho-N-acetylmuramoyl-(N-acetylglucosamine)-L-ala-D-glu-meso-2,6-diaminopimeloyl-D-ala-D-ala + UDP  (cytosol)
   Genes: SEEEN202_RS40200
   MetaNetX MNXR55985

27. glutamine synthetase (uaagmda) (GLNSP3), EC 6.3.1.2
   ATP + Ammonium + Undecaprenyl-diphospho-N-acetylmuramoyl-(N-acetylglucosamine)-L-ala-D-glu-meso-2,6-diaminopimeloyl-D-ala-D-ala → ADP + H+ + phosphate + Undecaprenyl-diphospho-N-acetylmuramoyl-(N-acetylglucosamine)-L-alanyl-D-glutaminyl-meso-2,6-diaminopimeloyl-D-alanyl-D-alanine  (cytosol)
   Genes: SEEEN202_RS42340
   MetaNetX MNXR83021

28. Peptidoglycan subunit synthesis (PEPGLY)
   Peptidoglycan polymer (n-1 subunits) + H+ + Undecaprenyl-diphospho-N-acetylmuramoyl-(N-acetylglucosamine)-L-ala-D-glu-meso-2,6-diaminopimeloyl-D-ala-D-ala → Peptidoglycan polymer (n subunits) + CO2 + Undecaprenyl diphosphate  (cytosol)
   Genes: SEEEN202_RS40525 or SEEEN202_RS28985
   MetaNetX MNXR67415

29. undecaprenyl-diphosphatase (UDCPDP), EC 3.6.1.27
   H2O + Undecaprenyl diphosphate → H+ + phosphate + Undecaprenyl phosphate  (cytosol)
   Genes: SEEEN202_RS35815
   MetaNetX MNXR55989

30. UDP-N-acetylglucosamine:undecaprenylphosphate N-acetylglucosamine -1-phosphate transferase (ACGAMT), EC 2.7.8.33
   UDP-N-acetyl-alpha-D-glucosamine(2-) + Undecaprenyl phosphate → UMP + Undecaprenyl diphospho N-acetyl-glucosamine  (cytosol)
   Genes: SEEEN202_RS25420
   MetaNetX MNXR81467

31. phospho-N-acetylmuramoyl-pentapeptide-transferase (gamma-glutamate) (PAPPT2), EC 2.7.8.13
   UDP-N-acetylmuramoyl-L-alanyl-gamma-D-glutamyl-L-lysyl-D-alanyl-D-alanine + Undecaprenyl phosphate → Undecaprenyl-diphospho-N-acetylmuramoyl-L-alanyl-gamma-D-glutamyl-L-lysyl-D-alanyl-D-alanine + UMP  (cytosol)
   Genes: SEEEN202_RS40185
   MetaNetX MNXR55822

32. UDP-N-acetylglucosamine-N-acetylmuramyl-(pentapeptide)pyrophosphoryl-undecaprenol N-acetylglucosamine transferase (UAGPT2), EC 2.4.1.227
   Undecaprenyl-diphospho-N-acetylmuramoyl-L-alanyl-gamma-D-glutamyl-L-lysyl-D-alanyl-D-alanine + UDP-N-acetyl-alpha-D-glucosamine(2-) → H+ + Undecaprenyl-diphospho-N-acetylmuramoyl-(N-acetylglucosamine)-L-alanyl-gamma-D-glutamyl-L-lysyl-D-alanyl-D-alanine + UDP  (cytosol)
   Genes: SEEEN202_RS40200
   MetaNetX MNXR55984

33. glutamine synthetase (uaaGgla) (GLNSP2), EC 6.3.1.2
   ATP + Ammonium + Undecaprenyl-diphospho-N-acetylmuramoyl-(N-acetylglucosamine)-L-alanyl-gamma-D-glutamyl-L-lysyl-D-alanyl-D-alanine → ADP + H+ + phosphate + Undecaprenyl-diphospho-N-acetylmuramoyl-(N-acetylglucosamine)-L-alanyl-D-isoglutaminyl-L-lysyl-D-alanyl-D-alanine  (cytosol)
   Genes: SEEEN202_RS42340
   MetaNetX MNXR83020

34. Undecaprenyl diphosphate synthase (UDCPDPS), EC 2.5.1.31
   Farnesyl diphosphate + 8 Isopentenyl diphosphate → 8 Diphosphate + Undecaprenyl diphosphate  (cytosol)
   Genes: SEEEN202_RS40685
   MetaNetX MNXR55990

35. URFGTT, EC 2.1.1.-
   2-Octaprenyl-6-methoxy-1,4-benzoquinone + S-Adenosyl-L-methionine → 2-Octaprenyl-3-methyl-6-methoxy-1,4-benzoquinone + S-Adenosyl-L-homocysteine + H+  (cytosol)
   Genes: 925127.3.232_13.peg
   MetaNetX MNXR56039

Genes: SEEEN202_RS25420, SEEEN202_RS24830, SEEEN202_RS24825, 925127.3.41_5_4.peg, SEEEN202_RS42340, SEEEN202_RS32555, SEEEN202_RS27885, SEEEN202_RS35805, SEEEN202_RS40185, SEEEN202_RS40525, SEEEN202_RS28985, 925127.3.2446_3.peg, SEEEN202_RS25390, SEEEN202_RS25385, SEEEN202_RS38800, SEEEN202_RS40175, SEEEN202_RS40200, SEEEN202_RS40190, SEEEN202_RS40205, SEEEN202_RS33575, SEEEN202_RS35815, SEEEN202_RS40685, 925127.3.232_13.peg